AGORA2 Ochrobactrum anthropi ATCC 49188: Purine catabolism
Organism: Ochrobactrum anthropi ATCC 49188
5 reactions and 8 genes.
Reactions are grouped by the subsystem they have in other AGORA2 strains.

1. adenosine hydrolase, EC 3.2.2.8
   Adenosine + Water -> Adenine + D-ribose  (cytoplasm)
   Genes: g.1468.peg.4315
   MetaNetX MNXR68287

2. Guanine Deaminase, EC 3.5.4.3
   Guanine + Water + proton -> Ammonium + Xanthine  (cytoplasm)
   Genes: g.1468.peg.4061 or g.1468.peg.174
   Rhea 14668; KEGG R01676; MetaNetX MNXR100464

3. xanthine phosphoribosyltransferase, EC 2.4.2.22, 2.4.2.8
   5-Phospho-alpha-D-ribose 1-diphosphate + Xanthine -> Diphosphate + Xanthosine 5-phosphate  (cytoplasm)
   Genes: g.1468.peg.74 or g.1468.peg.1332
   KEGG R02142; MetaNetX MNXR105243

4. Xanthine:NAD+ Oxidoreductase, EC 1.17.1.4
   Water + Nicotinamide adenine dinucleotide + Xanthine -> proton + Nicotinamide adenine dinucleotide - reduced + Urate  (cytoplasm)
   Genes: g.1468.peg.4394 and g.1468.peg.4394 and g.1468.peg.4588
   MetaNetX MNXR5348

5. Ureidoglycine aminohydrolase, EC 3.5.3.26
   Water + Ureidoglycine <-> Ammonium + (-)-Ureidoglycolate  (cytoplasm)
   Genes: g.1468.peg.686
   MetaNetX MNXR84385

Genes: g.1468.peg.4315, g.1468.peg.4061, g.1468.peg.174, g.1468.peg.686, g.1468.peg.74, g.1468.peg.1332, g.1468.peg.4394, g.1468.peg.4588